beta-Lactam resistance - Alteromonas mediterranea UM7
KEGG pathway amai01501
Organism: Alteromonas mediterranea UM7 (Prokaryotes > Bacteria > other Gammaproteobacteria > Alteromonas)
Projected from a reference pathway through KEGG orthologs, so not all of it need apply to this organism.
Class: Human Diseases > Drug resistance: antimicrobial

Interactions and regulation (reference wiring, genes placed by orthology):
- I635_08330 [nagZ]/I635_02700 [nagZ] indirectly inhibits I635_14400 [blaI].
- I635_19170 [ampC] inhibits beta-Lactam antibiotics.
- beta-Lactam antibiotics inhibits I635_02335 [mrcA], I635_09740 [mrdA], I635_15100 [ftsI] and the complex of I635_00885 [acrB]/I635_03410 [acrB] + I635_00880 [acrA] group (I635_00880 [acrA], I635_04055 [acrA], I635_03405 [acrA], I635_11605 [acrA]) + I635_03140 [tolC]/I635_06000 [oprM]/I635_04065 [oprM].
- beta-Lactam antibiotics indirectly activates I635_03070 [ampG].
- beta-Lactam antibiotics activates I635_14405 [blaR1].
- I635_14405 [blaR1] inhibits I635_14400 [blaI].
- I635_03070 [ampG] indirectly activates I635_08330 [nagZ]/I635_02700 [nagZ].

Genes:
- I635_03070: muropeptide transport protein [K08218]
- I635_08330: beta-hexosaminidase [K01207; EC 3.2.1.52]
- I635_02700: beta-hexosaminidase A [K01207; EC 3.2.1.52]
- I635_19170: beta-lactamase [K01467; EC 3.5.2.6]
- I635_14405: TonB-like protein [K02172]
- I635_14400: BlaI family transcriptional regulator [K02171]
- I635_00880: acriflavine resistance protein a [K03585]
- I635_04055: secretion protein HlyD [K03585]
- I635_03405: HlyD family secretion protein [K03585]
- I635_11605: HlyD family secretion protein [K03585]
- I635_00885: acriflavine resistance protein B [K18138]
- I635_03410: RND family efflux transporter [K18138]
- I635_06000: RND efflux system outer membrane lipoprotein [K18139]
- I635_04065: NodT family RND efflux system outer membrane lipoprotein [K18139]
- I635_03140: outer membrane channel protein [K12340]
- I635_02335: bifunctional murein transglycosylase/transpeptidase [K05366; EC 2.4.99.28, 3.4.16.4]
- I635_09740: cell elongation-specific transpeptidase [K05515; EC 3.4.16.4]
- I635_15100: peptidoglycan synthetase FtsI [K03587; EC 3.4.16.4]
